Oxidative Phosphorylation (SMP0440741, PW456717)

Organism: Escherichia coli E24377A
Category: Metabolite Pathway / Metabolic
Propagated by homology from SMP0000936

Summary:
The process of oxidative phosphorylation involves multiple interactions of ubiquinone with succinic acid, resulting in a fumaric acid and ubiquinol. Ubiquinone interacts with succinic acid through a succinate:quinone oxidoreductase resulting in a fumaric acid an ubiquinol. This enzyme has various cofactors, ferroheme b, 2FE-2S, FAD, and 3Fe-4S iron-sulfur cluster. Then 2 ubiquinol interact with oxygen and 4 hydrogen ion through a cytochrome bd-I terminal oxidase resulting in a 4 hydrogen ion transferred into the periplasmic space, 2 water returned into the cytoplasm and 2 ubiquinone, which stay in the inner membrane. The ubiquinone interacts with succinic acid through a succinate:quinone oxidoreductase resulting in a fumaric acid an ubiquinol. Then 2 ubiquinol interacts with oxygen and 4 hydrogen ion through a cytochrome bd-II terminal oxidase resulting in a 4 hydrogen ion transferred into the periplasmic space, 2 water returned into the cytoplasm and 2 ubiquinone, which stay in the inner membrane. The ubiquinone interacts with succinic acid through a succinate:quinone oxidoreductase resulting in a fumaric acid an ubiquinol. The 2 ubiquinol interact with oxygen and 8 hydrogen ion through a cytochrome bo terminal oxidase resulting in a 8 hydrogen ion transferred into the periplasmic space, 2 water returned into the cytoplasm and 2 ubiquinone, which stays in the inner membrane. The ubiquinone then interacts with 5 hydrogen ion through a NADH dependent ubiquinone oxidoreductase I resulting in NAD, hydrogen ion released into the periplasmic space and an ubiquinol. The ubiquinol is then processed reacting with oxygen, and 4 hydrogen through a ion cytochrome bd-I terminal oxidase resulting in 4 hydrogen ions released into the periplasmic space, 2 water molecules into the cytoplasm and 2 ubiquinones. The ubiquinone then interacts with 5 hydrogen ion through a NADH dependent ubiquinone oxidoreductase I resulting in NAD, hydrogen ion released into the periplasmic space and an ubiquinol. The 2 ubiquinol interact with oxygen and 8 hydrogen ion through a cytochrome bo terminal oxidase resulting in a 8 hydrogen ion transferred into the periplasmic space, 2 water returned into the cytoplasm and 2 ubiquinone, which stays in the inner membrane.

References:
PMID 6383359, PMID 8905232, PMID 9278503, PMID 2843510, PMID 16738553